De Novo Triacylglycerol Biosynthesis TG(10:0/13:0/i-13:0) (SMP0101280, PW102320)

Organism: Mus musculus
Category: Metabolic

Steps:
1. NADH + Dihydroxyacetone phosphate + Hydrogen Ion => NAD + Glycerol 3-phosphate; catalyst: Glycerol-3-phosphate dehydrogenase [NAD(+)], cytoplasmic (Gpd1)
2. Decanoyl-CoA + Glycerol 3-phosphate => Coenzyme A + LPA(10:0/0:0); catalyst: Glycerol-3-phosphate acyltransferase 1, mitochondrial (Gpam)
3. Transport: LPA(10:0/0:0) [Mitochondrial Outer Membrane] => LPA(10:0/0:0) [Endoplasmic Reticulum Membrane]
4. Tridecanoyl-CoA + LPA(10:0/0:0) => Coenzyme A + PA(10:0/13:0); catalyst: 1-acyl-sn-glycerol-3-phosphate acyltransferase beta (Agpat2)
5. Water + PA(10:0/13:0) => DG(10:0/13:0/0:0) + Phosphate; catalyst: Phosphatidate phosphatase LPIN1 (Lpin1)
6. DG(10:0/13:0/0:0) + Isotridecanoyl-CoA => Coenzyme A + TG(10:0/13:0/i-13:0); catalyst: Diacylglycerol O-acyltransferase 1 (Dgat1)

Linked pathways:
Glycolysis via Dihydroxyacetone phosphate

Proteins:
Diacylglycerol O-acyltransferase 1 (Dgat1, Q9Z2A7); Glycerol-3-phosphate acyltransferase 1, mitochondrial (Gpam, Q61586); Phosphatidate phosphatase LPIN1 (Lpin1, Q91ZP3); 1-acyl-sn-glycerol-3-phosphate acyltransferase beta (Agpat2, Q8K3K7); Glycerol-3-phosphate dehydrogenase [NAD(+)], cytoplasmic (Gpd1, P13707)

Metabolites:
Coenzyme A; DG(10:0/13:0/0:0); Decanoyl-CoA; Dihydroxyacetone phosphate; Glycerol 3-phosphate; Hydrogen Ion; Isotridecanoyl-CoA; LPA(10:0/0:0); NAD; NADH; PA(10:0/13:0); Phosphate; TG(10:0/13:0/i-13:0); Tridecanoyl-CoA; Water

Summary:
A triglyceride (TG, triacylglycerol, TAG, or triacylglyceride) is an ester derived from glycerol and three fatty acids. Triglycerides are the main constituents of body fat in humans and other animals, as well as vegetable fat. They are also present in the blood to enable the bidirectional transference of adipose fat and blood glucose from the liver, and are a major component of human skin oils (Wikipedia). De novo biosynthesis of triglycerides is also known as the phosphatidic acid pathway, and it is mainly associated with the liver and adipose tissue. All membrane-localized enzymes are coloured dark green in the image. First, dihydroxyacetone phosphate (or glycerone phosphate) from glycolysis is used by the cytosolic enzyme glycerol-3-phosphate dehydrogenase [NAD(+)] to synthesize sn-glycerol 3-phosphate. Second, the mitochondrial outer membrane enzyme glycerol-3-phosphate acyltransferase esterifies an acyl-group to the sn-1 position of sn-glycerol 3-phosphate to form 1-acyl-sn-glycerol 3-phosphate (lysophosphatidic acid or LPA). The next three steps are localized to the endoplasmic reticulum membrane. The enzyme 1-acyl-sn-glycerol-3-phosphate acyltransferase converts LPA into phosphatidic acid (1,2-diacyl-sn-glycerol 3-phosphate) by esterifying an acyl-group to the sn-2 position of the glycerol backbone. Next, magnesium-dependent phosphatidate phosphatase catalyzes the conversion of phosphatidic acid into diacylglycerol. Last, the enzyme diacylglycerol O-acyltransferase synthesizes triacylglycerol from diacylglycerol and a fatty acyl-CoA.